Cardiolipin Biosynthesis CL(i-12:0/i-22:0/a-17:0/a-13:0)[rac] (SMP0583050)

Organism: Bos taurus
Category: Metabolite Pathway / Metabolic
Propagated by homology from SMP0490258

Summary
Cardiolipin (CL) is an important component of the inner mitochondrial membrane where it constitutes about 20% of the total lipid composition. It is essential for the optimal function of numerous enzymes that are involved in mitochondrial energy metabolism (Wikipedia). Cardiolipin biosynthesis occurs mainly in the mitochondria, but there also exists an alternative synthesis route for CDP-diacylglycerol that takes place in the endoplasmic reticulum. This second route may supplement this pathway. All membrane-localized enzymes are coloured dark green in the image. First, dihydroxyacetone phosphate (or glycerone phosphate) from glycolysis is used by the cytosolic enzyme glycerol-3-phosphate dehydrogenase [NAD(+)] to synthesize sn-glycerol 3-phosphate. Second, the mitochondrial outer membrane enzyme glycerol-3-phosphate acyltransferase esterifies an acyl-group to the sn-1 position of sn-glycerol 3-phosphate to form 1-acyl-sn-glycerol 3-phosphate (lysophosphatidic acid or LPA). Third, the enzyme 1-acyl-sn-glycerol-3-phosphate acyltransferase converts LPA into phosphatidic acid (PA or 1,2-diacyl-sn-glycerol 3-phosphate) by esterifying an acyl-group to the sn-2 position of the glycerol backbone. PA is then transferred to the inner mitochondrial membrane to continue cardiolipin synthesis. Fourth, magnesium-dependent phosphatidate cytidylyltransferase catalyzes the conversion of PA into CDP-diacylglycerol. Fifth, CDP-diacylglycerol--glycerol-3-phosphate 3-phosphatidyltransferase synthesizes phosphatidylglycerophosphate (PGP). Sixth, phosphatidylglycerophosphatase and protein-tyrosine phosphatase dephosphorylates PGP to form phosphatidylglycerol (PG). Last, cardiolipin synthase catalyzes the synthesis of cardiolipin by transferring a phosphatidyl group from a second CDP-diacylglycerol to PG. It requires a divalent metal cation cofactor.

Reactions among these elements
1. Dihydroxyacetone phosphate + NADH => Glycerol 3-phosphate + NAD; catalyst: Glycerol-3-phosphate dehydrogenase [NAD(+)], cytoplasmic (GPD1)
2. Isododecanoyl-CoA + Glycerol 3-phosphate => Coenzyme A + LysoPA(i-12:0/0:0); catalyst: Glycerol-3-phosphate acyltransferase
3. LysoPA(i-12:0/0:0) + Isodocosanoyl-CoA => PA(i-12:0/i-22:0) + Coenzyme A; catalyst: 1-Acyl-sn-glycerol-3-phosphate acyltransferase epsilon
4. Cytidine triphosphate + PA(i-12:0/i-22:0) => Pyrophosphate + CDP-DG(i-12:0/i-22:0); catalyst: Phosphatidate cytidylyltransferase 2
5. CDP-DG(i-12:0/i-22:0) + Glycerol 3-phosphate => PGP(i-12:0/i-22:0) + Cytidine monophosphate; catalyst: CDP-diacylglycerol--glycerol-3-phosphate 3-phosphatidyltransferase, mitochondrial

Proteins
Glycerol-3-phosphate dehydrogenase [NAD(+)], cytoplasmic (GPD1, Q5EA88); Glycerol-3-phosphate dehydrogenase [NAD(+)], cytoplasmic (GPD1, Q2HJE6); Phosphatidate cytidylyltransferase 2 (CDS2, A0JNC1); CDP-diacylglycerol--glycerol-3-phosphate 3-phosphatidyltransferase, mitochondrial (PGS1, Q2KJ28); Glycerol-3-phosphate acyltransferase; 1-Acyl-sn-glycerol-3-phosphate acyltransferase epsilon; Phosphatidylglycerophosphatase and protein-tyrosine phosphatase 1; Cardiolipin synthase

Genes in the diagram
GPAM, AGPAT4, PTPMT1, CRLS1

Metabolites
CDP-DG(a-17:0/a-13:0); CDP-DG(i-12:0/i-22:0); Coenzyme A; Cytidine monophosphate; Cytidine triphosphate; Dihydroxyacetone phosphate; Glycerol 3-phosphate; Hydrogen Ion; Isodocosanoyl-CoA; Isododecanoyl-CoA; LysoPA(i-12:0/0:0); NAD; NADH; PA(i-12:0/i-22:0); PG(16:0/16:0); PGP(i-12:0/i-22:0); Phosphate; Pyrophosphate; Water

References
PMID 16305752, PMID 16276094, PMID 19393038